Flagellar assembly - Acidovorax sp. DW039
KEGG pathway aciq02040
Organism: Acidovorax sp. DW039 (Prokaryotes > Bacteria > Betaproteobacteria > Acidovorax)
Projected from a reference pathway through KEGG orthologs, so not all of it need apply to this organism.
Class: Cellular Processes > Cell motility

[Genes]
fliE (ACDW_36870): (GenBank) flagellar hook-basal body complex protein FliE [K02408]
fliF (ACDW_36860): (GenBank) flagellar M-ring protein FliF [K02409]
fliG (ACDW_36850): (GenBank) flagellar motor switch protein FliG [K02410]
ACDW_36840: flagellar assembly protein FliH [K02411]
fliI (ACDW_36830): (GenBank) flagellar protein export ATPase FliI [K02412; EC 7.4.2.8]
fliJ (ACDW_36820): (GenBank) flagellar export protein FliJ [K02413]
ACDW_36810: hypothetical protein [K02414]
ACDW_36800: flagellar basal body-associated FliL family protein [K02415]
fliM (ACDW_36790): (GenBank) flagellar motor switch protein FliM [K02416]
fliN (ACDW_36780): (GenBank) flagellar motor switch protein FliN [K02417]
ACDW_36770: flagellar biosynthetic protein FliO [K02418]
fliP (ACDW_36760): (GenBank) flagellar type III secretion system pore protein FliP [K02419]
fliQ (ACDW_36750): (GenBank) flagellar biosynthesis protein FliQ [K02420]
fliR (ACDW_36740): (GenBank) flagellar biosynthetic protein FliR [K02421]
flhA (ACDW_37060): (GenBank) flagellar biosynthesis protein FlhA [K02400]
ACDW_37050: EscU/YscU/HrcU family type III secretion system export apparatus switch protein [K02401]
flgA (ACDW_37120): (GenBank) flagellar basal body P-ring formation protein FlgA [K02386]
flgB (ACDW_37130): (GenBank) flagellar basal body rod protein FlgB [K02387]
flgC (ACDW_37140): (GenBank) flagellar basal body rod protein FlgC [K02388]
ACDW_37150: flagellar hook assembly protein FlgD [K02389]
flgE (ACDW_37160): (GenBank) flagellar hook protein FlgE [K02390]
flgF (ACDW_37170): (GenBank) flagellar basal-body rod protein FlgF [K02391]
flgG (ACDW_37180): (GenBank) flagellar basal-body rod protein FlgG [K02392]
ACDW_37190: flagellar basal body L-ring protein FlgH [K02393]
ACDW_37200: flagellar basal body P-ring protein FlgI [K02394]
flgJ (ACDW_37210): (GenBank) flagellar assembly peptidoglycan hydrolase FlgJ [K02395]
flgK (ACDW_37220): (GenBank) flagellar hook-associated protein FlgK [K02396]
flgL (ACDW_37230): (GenBank) flagellar hook-associated protein FlgL [K02397]
ACDW_18970: flagellinolysin [K02406]
ACDW_36910: flagellin [K02406]
ACDW_36920: flagellin [K02406]
fliD (ACDW_36900): (GenBank) flagellar filament capping protein FliD [K02407]
fliS (ACDW_36890): (GenBank) flagellar export chaperone FliS [K02422]
ACDW_36880: flagellar protein FliT [K02423]
motA (ACDW_37010): (GenBank) flagellar motor stator protein MotA [K02556]
motB (ACDW_37020): (GenBank) flagellar motor protein MotB [K02557]
flgM (ACDW_37110): (GenBank) flagellar biosynthesis anti-sigma factor FlgM [K02398]
rpoD (ACDW_31230): (GenBank) RNA polymerase sigma factor RpoD [K03086]
flhD (ACDW_16950): (GenBank) flagellar transcriptional regulator FlhD [K02403]
flhC (ACDW_16940): (GenBank) flagellar transcriptional regulator FlhC [K02402]
ACDW_39140: RNA polymerase factor sigma-54 [K03092]
ACDW_37090: RNA polymerase sigma factor FliA [K02405]
